Oxford Tomato Core Model (corihart/Thesis_code): tetrahydrofolate biosynthesis I
Organism: an organism or community that the file does not name
4 reactions.

1. DIHYDROFOLATEREDUCT-RXN:Dihydrofolate reductase (DIHYDROFOLATEREDUCT_RXN_m_00), EC 1.5.1.3
   NADPH + H+ + DIHYDROFOLATE -> THF + NADP  (m_00)

2. GART-RXN:Phosphoribosylglycinamide formyltransferase (GART_RXN_p_00), EC 2.1.2.2
   10-FORMYL-THF + 0.58 5-PHOSPHO-RIBOSYL-GLYCINEAMIDE + 0.42 5-PHOSPHO-RIBOSYL-GLYCINEAMIDE -> 5-P-RIBOSYL-N-FORMYLGLYCINEAMIDE + THF + 0.58 H+  (p_00)

3. DIHYDROFOLATEREDUCT-RXN:Dihydrofolate reductase (DIHYDROFOLATEREDUCT_RXN_m_12), EC 1.5.1.3
   DIHYDROFOLATE + NADPH + H+ -> THF + NADP  (m_12)

4. GART-RXN:Phosphoribosylglycinamide formyltransferase (GART_RXN_p_12), EC 2.1.2.2
   0.58 5-PHOSPHO-RIBOSYL-GLYCINEAMIDE + 0.42 5-PHOSPHO-RIBOSYL-GLYCINEAMIDE + 10-FORMYL-THF -> 5-P-RIBOSYL-N-FORMYLGLYCINEAMIDE + THF + 0.58 H+  (p_12)